Biosynthesis of secondary metabolites - Bradyrhizobium diazoefficiens USDA 110 (part 2 of 3)
KEGG pathway bja01110
Organism: Bradyrhizobium diazoefficiens USDA 110 (Prokaryotes > Bacteria > Alphaproteobacteria > Bradyrhizobium)
The steps and any description are KEGG's general ones. This genome's genes are matched to them by orthology.

Ubiquinone biosynthesis, O2-independent, prokaryotes, chorismate (+ polyprenyl-PP) => ubiquinol (module M00989, partly present)
4) 2-Polyprenylphenol <=> 2-Polyprenyl-6-hydroxyphenol. 2-Polyprenylphenol + Prephenate + Acceptor <=> 2-Polyprenyl-6-hydroxyphenol + Phenylpyruvate + CO2 + Reduced acceptor (R13439, EC 1.97.1.15). Catalysed by 2-(all-trans-polyprenyl)phenol 6-hydroxylase (prephenate) UbiU: bll7627; 2-(all-trans-polyprenyl)phenol 6-hydroxylase (prephenate) UbiV: bll7626.
5) 2-Polyprenyl-6-hydroxyphenol <=> 2-Polyprenyl-6-methoxyphenol. 2-Polyprenyl-6-hydroxyphenol + S-Adenosyl-L-methionine <=> 2-Polyprenyl-6-methoxyphenol + S-Adenosyl-L-homocysteine (R08769, EC 2.1.1.222). Catalysed by 2-polyprenyl-6-hydroxyphenyl methylase / 3-demethylubiquinone-9 3-methyltransferase: ubiG (bll0214).
6) 2-Polyprenyl-6-methoxyphenol <=> 2-Methoxy-6-all-trans-polyprenyl-1,4-benzoquinol. 2-Polyprenyl-6-methoxyphenol + Prephenate + Acceptor <=> 2-Methoxy-6-all-trans-polyprenyl-1,4-benzoquinol + Phenylpyruvate + CO2 + Reduced acceptor (R13440, EC 1.97.1.15). Catalysed by 2-(all-trans-polyprenyl)phenol 6-hydroxylase (prephenate) UbiU: bll7627; 2-(all-trans-polyprenyl)phenol 6-hydroxylase (prephenate) UbiV: bll7626.
7) 2-Methoxy-6-all-trans-polyprenyl-1,4-benzoquinol <=> 5-Methoxy-2-methyl-3-(all-trans-polyprenyl)benzene-1,4-diol. S-Adenosyl-L-methionine + 2-Methoxy-6-all-trans-polyprenyl-1,4-benzoquinol <=> S-Adenosyl-L-homocysteine + 5-Methoxy-2-methyl-3-(all-trans-polyprenyl)benzene-1,4-diol (R09737, EC 2.1.1.201). Catalysed by demethylmenaquinone methyltransferase / 2-methoxy-6-polyprenyl-1,4-benzoquinol methylase: ubiE (bll0761).
8) 5-Methoxy-2-methyl-3-(all-trans-polyprenyl)benzene-1,4-diol <=> 3-Demethylubiquinol. 5-Methoxy-2-methyl-3-(all-trans-polyprenyl)benzene-1,4-diol + Prephenate + Acceptor <=> 3-Demethylubiquinol + Phenylpyruvate + CO2 + Reduced acceptor (R13441, EC 1.97.1.15). Catalysed by 2-(all-trans-polyprenyl)phenol 6-hydroxylase (prephenate) UbiU: bll7627; 2-(all-trans-polyprenyl)phenol 6-hydroxylase (prephenate) UbiV: bll7626.
9) 3-Demethylubiquinol <=> Ubiquinol. S-Adenosyl-L-methionine + 3-Demethylubiquinol <=> S-Adenosyl-L-homocysteine + Ubiquinol (R12657, EC 2.1.1.64). Catalysed by 2-polyprenyl-6-hydroxyphenyl methylase / 3-demethylubiquinone-9 3-methyltransferase: ubiG.

Ornithine-ammonia cycle (module M00978, partly present)
1) Ammonia <=> L-Glutamine. ATP + L-Glutamate + Ammonia <=> ADP + Orthophosphate + L-Glutamine (R00253, EC 6.3.1.2). Catalysed by glutamine synthetase: bll1069, blr2084, glnII (blr4169), glnA (blr4835), glnA (blr4949).
2) L-Glutamine <=> Carbamoyl phosphate. 2 ATP + L-Glutamine + HCO3- + H2O <=> 2 ADP + Orthophosphate + L-Glutamate + Carbamoyl phosphate (R00575, EC 6.3.5.5). Catalysed by carbamoyl-phosphate synthase large subunit: carB (blr7377); carbamoyl-phosphate synthase small subunit: carA (blr7371).
3) Carbamoyl phosphate <=> L-Citrulline. Carbamoyl phosphate + L-Ornithine <=> Orthophosphate + L-Citrulline (R01398, EC 2.1.3.3). Catalysed by ornithine carbamoyltransferase: argF (blr1099).
4) L-Citrulline <=> N-(L-Arginino)succinate. ATP + L-Citrulline + L-Aspartate <=> AMP + Diphosphate + N-(L-Arginino)succinate (R01954, EC 6.3.4.5). Catalysed by argininosuccinate synthase: argG (bll0522).
5) N-(L-Arginino)succinate <=> L-Arginine. N-(L-Arginino)succinate <=> Fumarate + L-Arginine (R01086, EC 4.3.2.1). Catalysed by argininosuccinate lyase: argH (blr1381).
6) L-Arginine <=> CO2 + Ammonia. Reaction R13308. No gene is listed for this step.

C10-C20 isoprenoid biosynthesis, bacteria (module M00364, partly present)
1) Dimethylallyl diphosphate + Isopentenyl diphosphate <=> Geranyl diphosphate. Dimethylallyl diphosphate + Isopentenyl diphosphate <=> Diphosphate + Geranyl diphosphate (R01658, EC 2.5.1.1). Catalysed by farnesyl diphosphate synthase: ispA (bll0946), fpps (blr2148).
2) Geranyl diphosphate + Isopentenyl diphosphate <=> trans,trans-Farnesyl diphosphate. Geranyl diphosphate + Isopentenyl diphosphate <=> Diphosphate + trans,trans-Farnesyl diphosphate (R02003, EC 2.5.1.10). Catalysed by farnesyl diphosphate synthase: ispA, fpps.
3) trans,trans-Farnesyl diphosphate + Isopentenyl diphosphate <=> Geranylgeranyl diphosphate. Reaction R02061. No gene is listed for this step.

Further reactions
- 3-Oxo-OPC8-CoA <=> OPC6-CoA. OPC6-CoA + Acetyl-CoA <=> CoA + 3-Oxo-OPC8-CoA (R07891, EC 2.3.1.16). Catalysed by acetyl-CoA acyltransferase: bll7400, bll7819, blr7806.
- 3-Oxo-OPC6-CoA <=> OPC4-CoA. OPC4-CoA + Acetyl-CoA <=> CoA + 3-Oxo-OPC6-CoA (R07895, EC 2.3.1.16). Catalysed by acetyl-CoA acyltransferase: bll7400, bll7819, blr7806.
- 3-Oxo-OPC4-CoA <=> (+)-7-Isojasmonic acid CoA. (+)-7-Isojasmonic acid CoA + Acetyl-CoA <=> CoA + 3-Oxo-OPC4-CoA (R07899, EC 2.3.1.16). Catalysed by acetyl-CoA acyltransferase: bll7400, bll7819, blr7806.
- Geranylgeranyl diphosphate <=> Prephytoene diphosphate. 2 Geranylgeranyl diphosphate <=> Diphosphate + Prephytoene diphosphate (R02065, EC 2.5.1.32). Catalysed by 15-cis-phytoene synthase: bll4732.
- Prephytoene diphosphate <=> 15-cis-Phytoene. Prephytoene diphosphate <=> Diphosphate + 15-cis-Phytoene (R04218, EC 2.5.1.32). Catalysed by 15-cis-phytoene synthase: bll4732.
- Acetyl-CoA <=> Acetoacetyl-CoA. 2 Acetyl-CoA <=> CoA + Acetoacetyl-CoA (R00238, EC 2.3.1.16, 2.3.1.9). Catalysed by acetyl-CoA C-acetyltransferase: atoB (bll0226), bll2936, bll3949, bll5335, bll6176, bll7400, bll7819, blr1159, blr2427, phbA (blr3724), blr3924, blr7806.
- trans-Anhydromevalonate 5-phosphate <=> Isopentenyl phosphate. trans-Anhydromevalonate 5-phosphate <=> Isopentenyl phosphate + CO2 (R12895, EC 4.1.1.126). Catalysed by flavin prenyltransferase: blr3530, blr7630.
- (5S,6S)-6-Amino-5-hydroxycyclohexa-1,3-diene-1-carboxylate <=> (1R,6S)-6-Amino-5-oxocyclohex-2-ene-1-carboxylate (R09707, EC 5.3.3.17). Catalysed by trans-2,3-dihydro-3-hydroxyanthranilate isomerase: bll5643.
- 5-Methylphenazine-1-carboxylate <=> Pyocyanine. 5-Methylphenazine-1-carboxylate + NADH + Oxygen <=> Pyocyanine + NAD+ + CO2 + H2O (R11346, EC 1.14.13.218). Catalysed by 5-methylphenazine-1-carboxylate 1-monooxygenase: bll2502, bll6080.
- Demethylmenaquinol <=> Menaquinol. Demethylmenaquinol + S-Adenosyl-L-methionine <=> Menaquinol + S-Adenosyl-L-homocysteine (R09736, EC 2.1.1.163). Catalysed by demethylmenaquinone methyltransferase / 2-methoxy-6-polyprenyl-1,4-benzoquinol methylase: ubiE.
- 2-Polyprenyl-6-methoxyphenol <=> 2-Methoxy-6-all-trans-polyprenyl-1,4-benzoquinol. 2-Polyprenyl-6-methoxyphenol + Oxygen <=> 2-Methoxy-6-all-trans-polyprenyl-1,4-benzoquinol + H2O (R12658, EC 1.14.13.-). Catalysed by 2-octaprenyl-6-methoxyphenol hydroxylase: bll0603, blr4586.
- D-Fructose 6-phosphate <=> D-Mannose 6-phosphate. D-Mannose 6-phosphate <=> D-Fructose 6-phosphate (R00772, EC 5.3.1.8). Catalysed by mannose-6-phosphate isomerase: bll5145; mannose-1-phosphate guanylyltransferase / mannose-6-phosphate isomerase: manC (bll5919).
- D-Mannose 6-phosphate <=> D-Mannose 1-phosphate (R01818, EC 5.4.2.8). Catalysed by phosphomannomutase / phosphoglucomutase: bll8126, blr8272.
- D-Mannose 1-phosphate <=> GDP-mannose. GTP + D-Mannose 1-phosphate <=> Diphosphate + GDP-mannose (R00885, EC 2.7.7.13). Catalysed by mannose-1-phosphate guanylyltransferase / mannose-6-phosphate isomerase: manC.
- L-Galactose <=> L-Galactono-1,4-lactone. L-Galactose + NAD+ <=> L-Galactono-1,4-lactone + NADH + H+ (R07675, EC 1.1.1.122). Catalysed by D-threo-aldose 1-dehydrogenase: blr1124.
- Glycine <=> 5-Aminolevulinate. Succinyl-CoA + Glycine <=> 5-Aminolevulinate + CoA + CO2 (R00830, EC 2.3.1.37). Catalysed by 5-aminolevulinate synthase: hemA (bll1200).
- Anthranilate <=> Anthraniloyl-CoA. ATP + Anthranilate + CoA <=> AMP + Diphosphate + Anthraniloyl-CoA (R00982, EC 6.2.1.32). Catalysed by 2-aminobenzoate-CoA ligase: bll6076.
- Anthraniloyl-CoA <=> 2-Methylquinolin-4-ol. Anthraniloyl-CoA + 2 Malonyl-CoA <=> 2-Methylquinolin-4-ol + 3 CO2 + 3 CoA (R12049, EC 2.3.1.-). Catalysed by acyl carrier protein: acpP (bsr4084).
- Indoleglycerol phosphate <=> Indole. Indoleglycerol phosphate <=> Indole + D-Glyceraldehyde 3-phosphate (R02340, EC 4.2.1.20). Catalysed by tryptophan synthase alpha chain: trpA; tryptophan synthase beta chain: trpB.
- L-Methionine <=> S-Adenosyl-L-methionine. Orthophosphate + Diphosphate + S-Adenosyl-L-methionine <=> ATP + L-Methionine + H2O (R00177, EC 2.5.1.6). Catalysed by S-adenosylmethionine synthetase: metK (bll5945), mat (bll7989).
- L-Tryptophan <=> Tryptamine. L-Tryptophan <=> Tryptamine + CO2 (R00685, EC 4.1.1.105, 4.1.1.28). Catalysed by aromatic-L-amino-acid/L-tryptophan decarboxylase: bll5848.
- L-Lysine <=> N6-Hydroxy-L-lysine. L-Lysine + Oxygen + NADPH + H+ <=> N6-Hydroxy-L-lysine + NADP+ + H2O (R00448, EC 1.14.13.59). Catalysed by lysine N6-hydroxylase: blr2131.
- Prephenate <=> Phenylpyruvate. Prephenate <=> Phenylpyruvate + H2O + CO2 (R01373, EC 4.2.1.51, 4.2.1.91). Catalysed by cyclohexadienyl dehydratase: pheC (blr4561); prephenate dehydratase: pheA (bll1421).
- Phenylpyruvate <=> L-Phenylalanine. L-Phenylalanine + 2-Oxoglutarate <=> Phenylpyruvate + L-Glutamate (R00694, EC 2.6.1.1, 2.6.1.9). Catalysed by aspartate aminotransferase: aatA (bll7416), aatB (blr3619), aatA (blr3627); histidinol-phosphate aminotransferase: hisC.
- L-Arogenate <=> L-Tyrosine. L-Arogenate + NAD+ <=> L-Tyrosine + CO2 + NADH + H+ (R00732, EC 1.3.1.43). Catalysed by cyclohexadieny/prephenate dehydrogenase: tyrC (bll1396).
- L-Arogenate <=> L-Phenylalanine. L-Arogenate <=> L-Phenylalanine + H2O + CO2 (R00691, EC 4.2.1.51, 4.2.1.91). Catalysed by cyclohexadienyl dehydratase: pheC; prephenate dehydratase: pheA.
- 3-Dehydroshikimate <=> 3,4-Dihydroxybenzoate. 3-Dehydroshikimate <=> 3,4-Dihydroxybenzoate + H2O (R01627, EC 4.2.1.118). Catalysed by 3-dehydroshikimate dehydratase: bll1053.
- L-Glutamate + L-Cysteine => gamma-L-Glutamyl-L-cysteine. ATP + L-Glutamate + L-Cysteine <=> ADP + Orthophosphate + gamma-L-Glutamyl-L-cysteine (R00894, EC 6.3.2.2). Catalysed by glutamate---cysteine ligase: gshA (blr1164).
- L-Histidine => Hercynine. L-Histidine + 3 S-Adenosyl-L-methionine + H+ <=> Hercynine + 3 S-Adenosyl-L-homocysteine (R01169, EC 2.1.1.44). Catalysed by L-histidine Nalpha-methyltransferase: blr5713.
- trans,trans-Farnesyl diphosphate <=> di-trans,poly-cis-Undecaprenyl diphosphate. trans,trans-Farnesyl diphosphate + 8 Isopentenyl diphosphate <=> di-trans,poly-cis-Undecaprenyl diphosphate + 8 Diphosphate (R06447, EC 2.5.1.31). Catalysed by undecaprenyl diphosphate synthase: uppS (bll4857), uppS (blr0852).
- trans,trans-Farnesyl diphosphate <=> all-trans-Octaprenyl diphosphate. trans,trans-Farnesyl diphosphate + 5 Isopentenyl diphosphate <=> all-trans-Octaprenyl diphosphate + 5 Diphosphate (R09248, EC 2.5.1.90). Catalysed by octaprenyl-diphosphate synthase: ispB (bll2532).
- Acyl-carrier protein + Malonyl-CoA <=> Malonyl-[acyl-carrier protein]. Malonyl-CoA + Acyl-carrier protein <=> CoA + Malonyl-[acyl-carrier protein] (R01626, EC 2.3.1.39). Catalysed by [acyl-carrier-protein] S-malonyltransferase: bll0263, mdcH (bll1271), fabD (blr4082).
- Acetyl-CoA <=> Malonyl-CoA. ATP + Acetyl-CoA + HCO3- <=> ADP + Orthophosphate + Malonyl-CoA (R00742, EC 6.4.1.2). Catalysed by acetyl-CoA carboxylase, biotin carboxylase subunit: unnamed protein product (bll3638), accC (bll4290); acetyl-CoA carboxylase carboxyl transferase subunit alpha: accA (blr0191); acetyl-CoA carboxylase carboxyl transferase subunit beta: accD (blr0747); acetyl-CoA carboxylase biotin carboxyl carrier protein: bll3639, accB (bll4291).
- Acetaldehyde <=> Acetate. Acetaldehyde + NAD+ + H2O <=> Acetate + NADH + H+ (R00710, EC 1.2.1.3). Catalysed by aldehyde dehydrogenase (NAD+): bll6322, bll7607, blr2816, betB (blr3776).
- Acetate <=> Acetyl-CoA. ATP + Acetate + CoA <=> AMP + Diphosphate + Acetyl-CoA (R00235, EC 6.2.1.1). Catalysed by acetyl-CoA synthetase: bll7367, blr0107, blr0573, blr3958.
- Propanoyl-CoA + Acetyl-CoA <=> 2-Methylacetoacetyl-CoA. Propanoyl-CoA + Acetyl-CoA <=> CoA + 2-Methylacetoacetyl-CoA (R00927, EC 2.3.1.16). Catalysed by acetyl-CoA acyltransferase: bll7400, bll7819, blr7806.
- cis-beta-D-Glucosyl-2-hydroxycinnamate <=> cis-2-Hydroxycinnamate. cis-beta-D-Glucosyl-2-hydroxycinnamate + H2O <=> cis-2-Hydroxycinnamate + D-Glucose (R04998, EC 3.2.1.21). Catalysed by beta-glucosidase: bll6177, bgl (blr1365), blr4657.
- Acetaldehyde <=> Acetate. Acetaldehyde + NADP+ + H2O <=> Acetate + NADPH + H+ (R00711, EC 1.2.1.-). Catalysed by aldehyde dehydrogenase: bll4784.
- Malonyl-CoA <=> Dodecanoyl-[acyl-carrier protein]. Malonyl-CoA + Acetyl-CoA <=> Dodecanoyl-[acyl-carrier protein] (R11671). Catalysed by 3-oxoacyl-[acyl-carrier protein] reductase: bll1230, bdhA (bll1494), fabG (bll2747), bll4020, bll7782, bll7880, bll7886, blr1495, fabG (blr1893), blr3451, fabG (blr4083), blr5634, blr5975, blr6288, blr7888; enoyl-[acyl-carrier protein] reductase I: fabI (blr0771), fabI (blr2629), fabI (blr3459); [acyl-carrier-protein] S-malonyltransferase: bll0263, mdcH, fabD.
- 4-Hydroxybenzoyl-CoA <=> 4-Hydroxybenzoate. 4-Hydroxybenzoyl-CoA + H2O <=> 4-Hydroxybenzoate + CoA (R01301, EC 3.1.2.23). Catalysed by 4-hydroxybenzoyl-CoA thioesterase: blr3414, blr7847.
- L-Aspartate <=> Oxaloacetate. L-Aspartate + 2-Oxoglutarate <=> Oxaloacetate + L-Glutamate (R00355, EC 2.6.1.1). Catalysed by aspartate aminotransferase: aatA, aatB.
- Oxaloacetate <=> Phosphoenolpyruvate. ATP + Oxaloacetate <=> ADP + Phosphoenolpyruvate + CO2 (R00341, EC 4.1.1.49). Catalysed by phosphoenolpyruvate carboxykinase (ATP): pckA (bll8141).
- Phosphoenolpyruvate + Glycerone <=> Pyruvate + Glycerone phosphate (R01012, EC 2.7.1.121). Catalysed by phosphoenolpyruvate---glycerone phosphotransferase subunit DhaK: blr3577.
- Pyruvate <=> Phosphoenolpyruvate. ATP + Pyruvate + H2O <=> AMP + Phosphoenolpyruvate + Orthophosphate (R00199, EC 2.7.9.2). Catalysed by pyruvate, water dikinase: ppsA (blr4655).
- Pyruvate <=> Phosphoenolpyruvate. ATP + Pyruvate <=> ADP + Phosphoenolpyruvate (R00200, EC 2.7.1.40). Catalysed by pyruvate kinase: pykA (blr7138).
- Pyruvate <=> Acetyl-CoA. Pyruvate + CoA + NAD+ <=> Acetyl-CoA + CO2 + NADH + H+ (R00209, EC 1.2.1.104). Catalysed by pyruvate dehydrogenase E1 component subunit alpha: pdhA (bll4783); pyruvate dehydrogenase E1 component subunit beta: pdhB (bll4782); pyruvate dehydrogenase E1 component: blr2815, blr3720; dihydrolipoyl dehydrogenase: lpdA, bll4778, lpd; pyruvate dehydrogenase E2 component (dihydrolipoyllysine-residue acetyltransferase): bll4779, aceF (blr3721).
- Pyruvate <=> Acetyl-CoA. 2 Reduced ferredoxin + Acetyl-CoA + CO2 + 2 H+ <=> 2 Oxidized ferredoxin + Pyruvate + CoA (R01196, EC 1.2.7.11). Catalysed by 2-oxoglutarate/2-oxoacid ferredoxin oxidoreductase subunit alpha: blr6743; 2-oxoglutarate/2-oxoacid ferredoxin oxidoreductase subunit beta: blr6744.
- 4-Coumarate <=> 4-Hydroxystyrene. 4-Coumarate <=> 4-Hydroxystyrene + CO2 (R02952, EC 4.1.1.102). Catalysed by flavin prenyltransferase: blr3530, blr7630.
- Sinapyl alcohol <=> Syringyl lignin (R03919, EC 1.11.1.21). Catalysed by catalase-peroxidase: blr0778.
- 3,4-Dihydroxy-L-phenylalanine <=> Dopamine. 3,4-Dihydroxy-L-phenylalanine <=> Dopamine + CO2 (R02080, EC 4.1.1.28). Catalysed by aromatic-L-amino-acid/L-tryptophan decarboxylase: bll5848.
- Dopamine <=> 3,4-Dihydroxyphenylacetaldehyde. Dopamine + H2O + Oxygen <=> 3,4-Dihydroxyphenylacetaldehyde + Ammonia + Hydrogen peroxide (R04300, EC 1.4.3.4). Catalysed by monoamine oxidase: blr0541.
- L-Tyrosine <=> 3-(4-Hydroxyphenyl)pyruvate. L-Tyrosine + 2-Oxoglutarate <=> 3-(4-Hydroxyphenyl)pyruvate + L-Glutamate (R00734, EC 2.6.1.1, 2.6.1.9). Catalysed by aspartate aminotransferase: aatA, aatB; histidinol-phosphate aminotransferase: hisC.
- L-Tyrosine <=> Tyramine. L-Tyrosine <=> Tyramine + CO2 (R00736, EC 4.1.1.28). Catalysed by aromatic-L-amino-acid/L-tryptophan decarboxylase: bll5848.
- Coniferyl alcohol <=> Guaiacyl lignin (R02596, EC 1.11.1.21). Catalysed by catalase-peroxidase: blr0778.
- 4-Coumaryl alcohol <=> p-Hydroxyphenyl lignin (R04007, EC 1.11.1.21). Catalysed by catalase-peroxidase: blr0778.
- Dimethylallyl diphosphate <=> tRNA containing 6-isopentenyladenosine. Dimethylallyl diphosphate + tRNA adenine <=> Diphosphate + tRNA containing 6-isopentenyladenosine (R01122, EC 2.5.1.75). Catalysed by tRNA dimethylallyltransferase: bll6504.
- Dimethylallyl diphosphate <=> 1-Hydroxy-2-methyl-2-butenyl 4-diphosphate. Dimethylallyl diphosphate + 2 Oxidized ferredoxin + H2O <=> 1-Hydroxy-2-methyl-2-butenyl 4-diphosphate + 2 Reduced ferredoxin + 2 H+ (R08210, EC 1.17.7.4). Catalysed by 4-hydroxy-3-methylbut-2-en-1-yl diphosphate reductase: bll3007, blr1314.
- Menaquinone <=> Menaquinol. Menaquinone + H+ + NADH <=> Menaquinol + NAD+ (R02964, EC 1.6.5.2). Catalysed by NAD(P)H dehydrogenase (quinone): wrbA (blr7568).
- Phenazine-1-carboxylate <=> 1-Hydroxyphenazine. Phenazine-1-carboxylate + NADH + Oxygen + H+ <=> 1-Hydroxyphenazine + NAD+ + CO2 + H2O (R11578, EC 1.14.13.218). Catalysed by 5-methylphenazine-1-carboxylate 1-monooxygenase: bll2502, bll6080.
- Phylloquinol <=> Phylloquinone. Phylloquinone + NADH + H+ <=> Phylloquinol + NAD+ (R03816, EC 1.6.5.2). Catalysed by NAD(P)H dehydrogenase (quinone): wrbA.
- Diacetyl <=> (S)-Acetoin. Diacetyl + NADH + H+ <=> (S)-Acetoin + NAD+ (R09078, EC 1.1.1.304). Catalysed by meso-butanediol dehydrogenase / (S,S)-butanediol dehydrogenase / diacetyl reductase: bll5898.
- 2-Oxoglutarate <=> Succinyl-CoA. 2 Reduced ferredoxin + Succinyl-CoA + CO2 + 2 H+ <=> 2 Oxidized ferredoxin + 2-Oxoglutarate + CoA (R01197, EC 1.2.7.11, 1.2.7.3). Catalysed by 2-oxoglutarate/2-oxoacid ferredoxin oxidoreductase subunit alpha: blr6743; 2-oxoglutarate/2-oxoacid ferredoxin oxidoreductase subunit beta: blr6744.
- 2-Oxoglutarate <=> Succinyl-CoA. 2-Oxoglutarate + CoA + NAD+ <=> Succinyl-CoA + CO2 + NADH + H+ (R08549, EC 1.2.1.105). Catalysed by 2-oxoglutarate dehydrogenase E1 component: sucA (bll0452); dihydrolipoyl dehydrogenase: lpdA, bll4778, lpd; 2-oxoglutarate dehydrogenase E2 component (dihydrolipoamide succinyltransferase): sucB (bll0451).
- L-Glutamate <=> 2-Oxoglutarate. 2 L-Glutamate + NADP+ <=> L-Glutamine + 2-Oxoglutarate + NADPH + H+ (R00114, EC 1.4.1.13). Catalysed by glutamate synthase (NADPH) large chain: gltB (blr7743); glutamate synthase (NADPH) small chain: gltD (blr7744).
- L-Glutamate <=> L-Glutamyl 5-phosphate. ATP + L-Glutamate <=> ADP + L-Glutamyl 5-phosphate (R00239, EC 2.7.2.11). Catalysed by glutamate 5-kinase: proB (blr0428).
- L-Glutamate <=> N-Acetyl-L-glutamate. Acetyl-CoA + L-Glutamate <=> CoA + N-Acetyl-L-glutamate (R00259, EC 2.3.1.1). Catalysed by glutamate N-acetyltransferase / amino-acid N-acetyltransferase: argJ (blr0206).
- N-Acetyl-L-glutamate <=> N-Acetyl-L-glutamate 5-phosphate. ATP + N-Acetyl-L-glutamate <=> ADP + N-Acetyl-L-glutamate 5-phosphate (R02649, EC 2.7.2.8). Catalysed by acetylglutamate kinase: argB (blr8101).
- Uroporphyrinogen I <=> Coproporphyrinogen I. Uroporphyrinogen I <=> Coproporphyrinogen I + 4 CO2 (R04972, EC 4.1.1.37). Catalysed by uroporphyrinogen decarboxylase: hemE.
- 13(1)-Oxo-magnesium-protoporphyrin IX 13-monomethyl ester <=> Divinylprotochlorophyllide. 13(1)-Oxo-magnesium-protoporphyrin IX 13-monomethyl ester + S-Adenosyl-L-methionine <=> Divinylprotochlorophyllide + 5'-Deoxyadenosine + L-Methionine (R06270, EC 1.21.98.3). Catalysed by anaerobic magnesium-protoporphyrin IX monomethyl ester cyclase: bchE (blr0853).
- 13(1)-Hydroxy-magnesium-protoporphyrin IX 13-monomethyl ester <=> 13(1)-Oxo-magnesium-protoporphyrin IX 13-monomethyl ester. 13(1)-Hydroxy-magnesium-protoporphyrin IX 13-monomethyl ester + S-Adenosyl-L-methionine <=> 13(1)-Oxo-magnesium-protoporphyrin IX 13-monomethyl ester + 5'-Deoxyadenosine + L-Methionine (R06269, EC 1.21.98.3). Catalysed by anaerobic magnesium-protoporphyrin IX monomethyl ester cyclase: bchE.
- Magnesium protoporphyrin monomethyl ester <=> 13(1)-Hydroxy-magnesium-protoporphyrin IX 13-monomethyl ester. Magnesium protoporphyrin monomethyl ester + S-Adenosyl-L-methionine + H2O <=> 13(1)-Hydroxy-magnesium-protoporphyrin IX 13-monomethyl ester + 5'-Deoxyadenosine + L-Methionine (R06268, EC 1.21.98.3). Catalysed by anaerobic magnesium-protoporphyrin IX monomethyl ester cyclase: bchE.
- Heme <=> Heme O. Heme + H2O + trans,trans-Farnesyl diphosphate <=> Heme O + Diphosphate (R07411, EC 2.5.1.141). Catalysed by heme o synthase: coxE (blr1172).
- Heme O <=> Heme A. Heme O + H2O + 2 Acceptor <=> Heme A + 2 Reduced acceptor (R07412, EC 1.17.99.9). Catalysed by heme a synthase: cox15 (bll4968).
- Heme <=> Biliverdin-IX-delta. Heme + 3 Reduced acceptor + 3 Oxygen <=> Biliverdin-IX-delta + CO + Fe2+ + 3 Acceptor + 3 H2O (R11816, EC 1.14.99.58). Catalysed by heme oxygenase (biliverdin-IX-beta and delta-forming): bll8143.
- 3-Phospho-D-glycerate <=> 3-Phospho-D-glyceroyl phosphate. ATP + 3-Phospho-D-glycerate <=> ADP + 3-Phospho-D-glyceroyl phosphate (R01512, EC 2.7.2.3). Catalysed by phosphoglycerate kinase: pgk (bll1522).
- 3-Phospho-D-glycerate <=> 3-Phosphonooxypyruvate. 3-Phospho-D-glycerate + NAD+ <=> 3-Phosphonooxypyruvate + NADH + H+ (R01513, EC 1.1.1.95). Catalysed by D-3-phosphoglycerate dehydrogenase / 2-oxoglutarate reductase: bll2918, bll6549, bll6814, serA (bll7401), bll7965, blr3173, blr4558, blr7063.
- L-Serine <=> Pyruvate. L-Serine <=> Pyruvate + Ammonia (R00220, EC 4.3.1.19). Catalysed by threonine dehydratase: bll1413, bll4731, ilvA (bll5902), bll6502.
- L-Serine <=> O-Phospho-L-serine. O-Phospho-L-serine + H2O <=> L-Serine + Orthophosphate (R00582, EC 3.1.3.3). Catalysed by phosphoserine phosphatase: serB (blr6505).
- O-Phospho-L-serine <=> 3-Phosphonooxypyruvate. O-Phospho-L-serine + 2-Oxoglutarate <=> 3-Phosphonooxypyruvate + L-Glutamate (R04173, EC 2.6.1.52). Catalysed by phosphoserine aminotransferase: serC (bll7402).
- L-Cystathionine <=> L-Homocysteine. L-Cystathionine + H2O <=> L-Homocysteine + Ammonia + Pyruvate (R01286, EC 4.4.1.13). Catalysed by cysteine-S-conjugate beta-lyase: metC (bll4445).
- L-Homocysteine <=> L-Methionine. 5-Methyltetrahydrofolate + L-Homocysteine <=> Tetrahydrofolate + L-Methionine (R00946, EC 2.1.1.13). Catalysed by 5-methyltetrahydrofolate--homocysteine methyltransferase: metH (bll1418).
- 2-(2'-Methylthio)ethylmalic acid <=> 3-(2'-Methylthio)ethylmalic acid (R08620, EC 4.2.1.170). Catalysed by 3-isopropylmalate/(R)-2-methylmalate dehydratase large subunit: leuC.
- 2-Oxo-5-methylthiopentanoic acid <=> Homomethionine. 2-Oxo-5-methylthiopentanoic acid + L-Amino acid <=> Homomethionine + 2-Oxo acid (R08622, EC 2.6.1.-). Catalysed by branched-chain amino acid aminotransferase: ilvE, bll7459.
- L-Homocysteine <=> L-Methionine. 5-Methyltetrahydropteroyltri-L-glutamate + L-Homocysteine <=> Tetrahydropteroyltri-L-glutamate + L-Methionine (R04405, EC 2.1.1.14). Catalysed by 5-methyltetrahydropteroyltriglutamate--homocysteine methyltransferase: (EC_2.1.1.14) (blr2068), metE (blr5608).
- D-Glycerate <=> 2-Phospho-D-glycerate. D-Glycerate + ATP <=> 2-Phospho-D-glycerate + ADP (R08572, EC 2.7.1.165). Catalysed by glycerate 2-kinase: blr7830.
- 2-Phospho-D-glycerate <=> Phosphoenolpyruvate. 2-Phospho-D-glycerate <=> Phosphoenolpyruvate + H2O (R00658, EC 4.2.1.11). Catalysed by enolase 1/2/3: eno (bll4794).
- 2-Phospho-D-glycerate <=> 3-Phospho-D-glycerate (R01518, EC 5.4.2.11). Catalysed by 2,3-bisphosphoglycerate-dependent phosphoglycerate mutase: blr0686.
- Ammonia <=> L-Glutamine. L-Glutamine + H2O <=> L-Glutamate + Ammonia (R00256, EC 3.5.1.2, 6.3.5.5). Catalysed by glutaminase: bll3935, bll4798; carbamoyl-phosphate synthase large subunit: carB; carbamoyl-phosphate synthase small subunit: carA; phosphoribosylformylglycinamidine synthase subunit PurQ / glutaminase: purQ (bll5723).
- L-Proline <=> (S)-1-Pyrroline-5-carboxylate. L-Proline + NAD+ <=> (S)-1-Pyrroline-5-carboxylate + NADH + H+ (R01248, EC 1.5.1.2). Catalysed by pyrroline-5-carboxylate reductase: proC (blr7454).
- L-Proline <=> (S)-1-Pyrroline-5-carboxylate. L-Proline + NADP+ <=> (S)-1-Pyrroline-5-carboxylate + NADPH + H+ (R01251, EC 1.5.1.2). Catalysed by pyrroline-5-carboxylate reductase: proC.
- L-Proline <=> (S)-1-Pyrroline-5-carboxylate. L-Proline + Quinone <=> (S)-1-Pyrroline-5-carboxylate + Hydroquinone (R01253, EC 1.5.5.2). Catalysed by RHH-type transcriptional regulator, proline utilization regulon repressor / proline dehydrogenase / delta 1-pyrroline-5-carboxylate dehydrogenase: putA (blr7261).
- ATP + Glycerol <=> ADP + sn-Glycerol 3-phosphate (R00847, EC 2.7.1.30). Catalysed by glycerol kinase: glpK (blr1410).
- Links D-Glyceraldehyde and D-Glycerate. D-Glyceraldehyde + NAD+ + H2O <=> D-Glycerate + NADH + H+ (R01752, EC 1.2.1.3). Catalysed by aldehyde dehydrogenase (NAD+): bll6322, bll7607, blr2816, betB.
- CDP-diacylglycerol <=> Phosphatidylserine. CDP-diacylglycerol + L-Serine <=> CMP + Phosphatidylserine (R01800, EC 2.7.8.8). Catalysed by CDP-diacylglycerol---serine O-phosphatidyltransferase: pssA (blr3797).
- Phosphatidylserine <=> Phosphatidylethanolamine. Phosphatidylserine <=> Phosphatidylethanolamine + CO2 (R02055, EC 4.1.1.65). Catalysed by phosphatidylserine decarboxylase: bll6631, blr3796.
- Phosphatidate <=> CDP-diacylglycerol. CTP + Phosphatidate <=> Diphosphate + CDP-diacylglycerol (R01799, EC 2.7.7.41). Catalysed by phosphatidate cytidylyltransferase: cdsA (bll4856).
- CDP-diacylglycerol <=> Phosphatidylcholine. CDP-diacylglycerol + Choline <=> CMP + Phosphatidylcholine (R05794, EC 2.7.8.24). Catalysed by phosphatidylcholine synthase: pcs (bll4585).
- Phosphatidate <=> 1-Acyl-sn-glycerol 3-phosphate. Phosphatidate + CoA <=> 1-Acyl-sn-glycerol 3-phosphate + Acyl-CoA (R02241, EC 2.3.1.51). Catalysed by 1-acyl-sn-glycerol-3-phosphate acyltransferase: plsC (blr1393).
- Phosphatidylcholine <=> 1,2-Diacyl-sn-glycerol. Phosphatidylcholine + H2O <=> 1,2-Diacyl-sn-glycerol + Choline phosphate (R01312, EC 3.1.4.3). Catalysed by phospholipase C: bll6723.
- 1,2-Diacyl-sn-glycerol <=> Phosphatidate. ATP + 1,2-Diacyl-sn-glycerol <=> ADP + Phosphatidate (R02240, EC 2.7.1.107). Catalysed by diacylglycerol kinase (ATP): bsr3779.
- Links Triacylglycerol and 1,2-Diacyl-sn-glycerol. Triacylglycerol + CoA <=> 1,2-Diacyl-sn-glycerol + Acyl-CoA (R02251, EC 2.3.1.20). Catalysed by wax synthase / diacylglycerol O-acyltransferase: blr2880.
- Phosphatidylethanolamine <=> 1,2-Diacyl-sn-glycerol. Phosphatidylethanolamine + H2O <=> 1,2-Diacyl-sn-glycerol + Ethanolamine phosphate (R02052, EC 3.1.4.3). Catalysed by phospholipase C: bll6723.
- Phosphatidylethanolamine <=> Phosphatidyl-N-methylethanolamine. S-Adenosyl-L-methionine + Phosphatidylethanolamine <=> S-Adenosyl-L-homocysteine + Phosphatidyl-N-methylethanolamine (R02056, EC 2.1.1.17). Catalysed by phosphatidylethanolamine/phosphatidyl-N-methylethanolamine N-methyltransferase: pmtA (bll6634), bll6994, bll8166, pmtA (blr0681), blr4804.
- Phosphatidyl-N-methylethanolamine <=> Phosphatidyl-N-dimethylethanolamine. S-Adenosyl-L-methionine + Phosphatidyl-N-methylethanolamine <=> S-Adenosyl-L-homocysteine + Phosphatidyl-N-dimethylethanolamine (R03424, EC 2.1.1.71). Catalysed by phosphatidylethanolamine/phosphatidyl-N-methylethanolamine N-methyltransferase: pmtA, bll6994, bll8166, blr4804.
- Phosphatidyl-N-dimethylethanolamine <=> Phosphatidylcholine. S-Adenosyl-L-methionine + Phosphatidyl-N-dimethylethanolamine <=> S-Adenosyl-L-homocysteine + Phosphatidylcholine (R01320, EC 2.1.1.71). Catalysed by phosphatidylethanolamine/phosphatidyl-N-methylethanolamine N-methyltransferase: pmtA, bll6994, bll8166, blr4804.
- ADP <=> ATP. ATP + NDP <=> ADP + Nucleoside triphosphate (R00331, EC 2.7.4.6). Catalysed by nucleoside-diphosphate kinase: ndk (blr4119).
